Biosynthesis of amino acids - Pseudodesulfovibrio indicus
KEGG pathway dej01230
Organism: Pseudodesulfovibrio indicus (Prokaryotes > Bacteria > Thermodesulfobacteriota > Pseudodesulfovibrio)
Genes are placed on KEGG's reference pathway by orthology. The organism may not use every step.
Only part of this genome's gene assignments is listed here.
Class: Pathway map

## Lysine biosynthesis, DAP aminotransferase pathway, aspartate => lysine (module M00527, complete in this genome)
1. L-Aspartate => 4-Phospho-L-aspartate. ATP + L-Aspartate <=> ADP + 4-Phospho-L-aspartate (R00480, EC 2.7.2.4). Catalysed by aspartate kinase: AWY79_12640.
2. 4-Phospho-L-aspartate => L-Aspartate 4-semialdehyde. L-Aspartate 4-semialdehyde + Orthophosphate + NADP+ <=> 4-Phospho-L-aspartate + NADPH + H+ (R02291, EC 1.2.1.11). Catalysed by aspartate-semialdehyde dehydrogenase: AWY79_10820.
3. L-Aspartate 4-semialdehyde => (2S,4S)-4-Hydroxy-2,3,4,5-tetrahydrodipicolinate. L-Aspartate 4-semialdehyde + Pyruvate <=> (2S,4S)-4-Hydroxy-2,3,4,5-tetrahydrodipicolinate + H2O (R10147, EC 4.3.3.7). Catalysed by 4-hydroxy-tetrahydrodipicolinate synthase: AWY79_11720.
4. (2S,4S)-4-Hydroxy-2,3,4,5-tetrahydrodipicolinate => 2,3,4,5-Tetrahydrodipicolinate. 2,3,4,5-Tetrahydrodipicolinate + NAD+ + H2O <=> (2S,4S)-4-Hydroxy-2,3,4,5-tetrahydrodipicolinate + NADH + H+ (R04198, EC 1.17.1.8). Catalysed by 4-hydroxy-tetrahydrodipicolinate reductase: AWY79_13000. Alternatively: 2,3,4,5-Tetrahydrodipicolinate + NADP+ + H2O <=> (2S,4S)-4-Hydroxy-2,3,4,5-tetrahydrodipicolinate + NADPH + H+ (R04199, EC 1.17.1.8). Catalysed by 4-hydroxy-tetrahydrodipicolinate reductase: AWY79_13000.
5. 2,3,4,5-Tetrahydrodipicolinate => LL-2,6-Diaminoheptanedioate. LL-2,6-Diaminoheptanedioate + 2-Oxoglutarate <=> 2,3,4,5-Tetrahydrodipicolinate + L-Glutamate + H2O (R07613, EC 2.6.1.83). Catalysed by LL-diaminopimelate aminotransferase: AWY79_12045.
6. LL-2,6-Diaminoheptanedioate <=> meso-2,6-Diaminoheptanedioate (R02735, EC 5.1.1.7). Catalysed by diaminopimelate epimerase: AWY79_00955.
7. meso-2,6-Diaminoheptanedioate => L-Lysine. meso-2,6-Diaminoheptanedioate <=> L-Lysine + CO2 (R00451, EC 4.1.1.20). Catalysed by diaminopimelate decarboxylase: AWY79_12005.

## Glycolysis, core module involving three-carbon compounds (module M00002, complete in this genome)
1. Glycerone phosphate <=> D-Glyceraldehyde 3-phosphate. D-Glyceraldehyde 3-phosphate <=> Glycerone phosphate (R01015, EC 5.3.1.1). Catalysed by triosephosphate isomerase (TIM): AWY79_12100.
2. D-Glyceraldehyde 3-phosphate <=> 3-Phospho-D-glyceroyl phosphate. D-Glyceraldehyde 3-phosphate + Orthophosphate + NAD+ <=> 3-Phospho-D-glyceroyl phosphate + NADH + H+ (R01061, EC 1.2.1.12). Catalysed by glyceraldehyde 3-phosphate dehydrogenase (phosphorylating): AWY79_12650.
3. 3-Phospho-D-glyceroyl phosphate <=> 3-Phospho-D-glycerate. ATP + 3-Phospho-D-glycerate <=> ADP + 3-Phospho-D-glyceroyl phosphate (R01512, EC 2.7.2.3). Catalysed by phosphoglycerate kinase: pgk (AWY79_12105).
4. 3-Phospho-D-glycerate <=> 2-Phospho-D-glycerate. 2-Phospho-D-glycerate <=> 3-Phospho-D-glycerate (R01518, EC 5.4.2.11, 5.4.2.12). Catalysed by 2,3-bisphosphoglycerate-dependent phosphoglycerate mutase: gpmA (AWY79_10695); 2,3-bisphosphoglycerate-independent phosphoglycerate mutase: AWY79_12950; 2,3-bisphosphoglycerate-dependent phosphoglycerate mutase: AWY79_02735; 2,3-bisphosphoglycerate-independent phosphoglycerate mutase: AWY79_11470.
5. 2-Phospho-D-glycerate <=> Phosphoenolpyruvate. 2-Phospho-D-glycerate <=> Phosphoenolpyruvate + H2O (R00658, EC 4.2.1.11). Catalysed by enolase 1/2/3: eno (AWY79_02620).
6. Phosphoenolpyruvate => Pyruvate. ATP + Pyruvate <=> ADP + Phosphoenolpyruvate (R00200, EC 2.7.1.40). Catalysed by pyruvate kinase: AWY79_05910.

## Threonine biosynthesis, aspartate => homoserine => threonine (module M00018, complete in this genome)
1. L-Aspartate => 4-Phospho-L-aspartate. Reaction R00480 (AWY79_12640), as in step 1 of module M00527.
2. 4-Phospho-L-aspartate => L-Aspartate 4-semialdehyde. Reaction R02291 (AWY79_10820), as in step 2 of module M00527.
3. L-Aspartate 4-semialdehyde => L-Homoserine. L-Homoserine + NAD+ <=> L-Aspartate 4-semialdehyde + NADH + H+ (R01773, EC 1.1.1.3). Catalysed by homoserine dehydrogenase: AWY79_11475. Alternatively: L-Homoserine + NADP+ <=> L-Aspartate 4-semialdehyde + NADPH + H+ (R01775, EC 1.1.1.3). Catalysed by homoserine dehydrogenase: AWY79_11475.
4. L-Homoserine => O-Phospho-L-homoserine. ATP + L-Homoserine <=> ADP + O-Phospho-L-homoserine (R01771, EC 2.7.1.39). Catalysed by homoserine kinase type II: AWY79_04975.
5. O-Phospho-L-homoserine => L-Threonine. O-Phospho-L-homoserine + H2O <=> L-Threonine + Orthophosphate (R01466, EC 4.2.3.1). Catalysed by threonine synthase: AWY79_08325, AWY79_09690.

## Citrate cycle, first carbon oxidation, oxaloacetate => 2-oxoglutarate (module M00010, complete in this genome)
1. Oxaloacetate + Acetyl-CoA => Citrate. Citrate + CoA <=> Acetyl-CoA + H2O + Oxaloacetate (R00351, EC 2.3.3.1). Catalysed by citrate synthase: gltA (AWY79_08150).
2. Citrate => Isocitrate. Citrate <=> cis-Aconitate + H2O (R01325, EC 4.2.1.3). Catalysed by aconitate hydratase: AWY79_04155. Then: Isocitrate <=> cis-Aconitate + H2O (R01900, EC 4.2.1.3). Catalysed by aconitate hydratase: AWY79_04155. Alternatively: Citrate <=> Isocitrate (R01324, EC 4.2.1.3). Catalysed by aconitate hydratase: AWY79_04155.
3. Isocitrate => 2-Oxoglutarate. Isocitrate + NADP+ <=> Oxalosuccinate + NADPH + H+ (R01899, EC 1.1.1.42). Catalysed by isocitrate dehydrogenase: AWY79_15450. Then: Oxalosuccinate <=> 2-Oxoglutarate + CO2 (R00268, EC 1.1.1.42). Catalysed by isocitrate dehydrogenase: AWY79_15450. Alternatively: Isocitrate + NADP+ <=> 2-Oxoglutarate + CO2 + NADPH + H+ (R00267, EC 1.1.1.42). Catalysed by isocitrate dehydrogenase: AWY79_15450.

## Lysine biosynthesis, succinyl-DAP pathway, aspartate => lysine (module M00016, partly present)
1. L-Aspartate => 4-Phospho-L-aspartate. Reaction R00480 (AWY79_12640), as in step 1 of module M00527.
2. 4-Phospho-L-aspartate => L-Aspartate 4-semialdehyde. Reaction R02291 (AWY79_10820), as in step 2 of module M00527.
3. L-Aspartate 4-semialdehyde => (2S,4S)-4-Hydroxy-2,3,4,5-tetrahydrodipicolinate. Reaction R10147 (AWY79_11720), as in step 3 of module M00527.
4. (2S,4S)-4-Hydroxy-2,3,4,5-tetrahydrodipicolinate => 2,3,4,5-Tetrahydrodipicolinate. Reaction R04198 (AWY79_13000), as in step 4 of module M00527. Alternatively: Reaction R04199 (AWY79_13000), as in step 4 of module M00527.
5. 2,3,4,5-Tetrahydrodipicolinate => N-Succinyl-2-L-amino-6-oxoheptanedioate. Reaction R04365.
6. N-Succinyl-2-L-amino-6-oxoheptanedioate => N-Succinyl-LL-2,6-diaminoheptanedioate. N-Succinyl-LL-2,6-diaminoheptanedioate + 2-Oxoglutarate <=> N-Succinyl-2-L-amino-6-oxoheptanedioate + L-Glutamate (R04475, EC 2.6.1.17). Catalysed by acetylornithine/N-succinyldiaminopimelate aminotransferase: AWY79_01795, AWY79_11895.
7. N-Succinyl-LL-2,6-diaminoheptanedioate => LL-2,6-Diaminoheptanedioate. N-Succinyl-LL-2,6-diaminoheptanedioate + H2O <=> Succinate + LL-2,6-Diaminoheptanedioate (R02734, EC 3.5.1.18). Catalysed by succinyl-diaminopimelate desuccinylase: AWY79_11765, AWY79_16260.
8. LL-2,6-Diaminoheptanedioate => meso-2,6-Diaminoheptanedioate. Reaction R02735 (AWY79_00955), as in step 6 of module M00527.
9. meso-2,6-Diaminoheptanedioate => L-Lysine. Reaction R00451 (AWY79_12005), as in step 7 of module M00527.

## Methionine biosynthesis, aspartate => homoserine => methionine (module M00017, partly present)
1. L-Aspartate => 4-Phospho-L-aspartate. Reaction R00480 (AWY79_12640), as in step 1 of module M00527.
2. 4-Phospho-L-aspartate => L-Aspartate 4-semialdehyde. Reaction R02291 (AWY79_10820), as in step 2 of module M00527.
3. L-Aspartate 4-semialdehyde => L-Homoserine. Reaction R01773 (AWY79_11475), as in step 3 of module M00018. Alternatively: Reaction R01775 (AWY79_11475), as in step 3 of module M00018.
4. L-Homoserine => O-Succinyl-L-homoserine. Succinyl-CoA + L-Homoserine <=> CoA + O-Succinyl-L-homoserine (R01777, EC 2.3.1.46). Catalysed by homoserine O-acetyltransferase/O-succinyltransferase: metX (AWY79_01780).
5. O-Succinyl-L-homoserine => L-Cystathionine. O-Succinyl-L-homoserine + L-Cysteine <=> L-Cystathionine + Succinate (R03260, EC 2.5.1.48). Catalysed by cystathionine gamma-synthase: AWY79_03740.
6. From the product of step 3: L-Homoserine => O-Phospho-L-homoserine. Reaction R01771 (AWY79_04975), as in step 4 of module M00018.
7. O-Phospho-L-homoserine => L-Cystathionine. Reaction R13363.
8. L-Cystathionine => L-Homocysteine. Reaction R01286.
9. L-Homocysteine => L-Methionine. Reaction R00946 or R04405.

## Histidine biosynthesis, PRPP => histidine (module M00026, partly present)
1. 5-Phospho-alpha-D-ribose 1-diphosphate => 1-(5-Phospho-D-ribosyl)-ATP. 1-(5-Phospho-D-ribosyl)-ATP + Diphosphate <=> ATP + 5-Phospho-alpha-D-ribose 1-diphosphate (R01071, EC 2.4.2.17). Catalysed by ATP phosphoribosyltransferase: AWY79_01595.
2. 1-(5-Phospho-D-ribosyl)-ATP => Phosphoribosyl-AMP. Reaction R04035.
3. Phosphoribosyl-AMP => 5-(5-Phospho-D-ribosylaminoformimino)-1-(5-phosphoribosyl)-imidazole-4-carboxamide. Phosphoribosyl-AMP + H2O <=> 5-(5-Phospho-D-ribosylaminoformimino)-1-(5-phosphoribosyl)-imidazole-4-carboxamide (R04037, EC 3.5.4.19). Catalysed by phosphoribosyl-AMP cyclohydrolase: AWY79_01600.
4. 5-(5-Phospho-D-ribosylaminoformimino)-1-(5-phosphoribosyl)-imidazole-4-carboxamide <=> N-(5'-Phospho-D-1'-ribulosylformimino)-5-amino-1-(5''-phospho-D-ribosyl)-4-imidazolecarboxamide (R04640, EC 5.3.1.16). Catalysed by phosphoribosylformimino-5-aminoimidazole carboxamide ribotide isomerase: AWY79_15120.
5. N-(5'-Phospho-D-1'-ribulosylformimino)-5-amino-1-(5''-phospho-D-ribosyl)-4-imidazolecarboxamide => D-erythro-1-(Imidazol-4-yl)glycerol 3-phosphate. N-(5'-Phospho-D-1'-ribulosylformimino)-5-amino-1-(5''-phospho-D-ribosyl)-4-imidazolecarboxamide + L-Glutamine <=> D-erythro-1-(Imidazol-4-yl)glycerol 3-phosphate + 1-(5'-Phosphoribosyl)-5-amino-4-imidazolecarboxamide + L-Glutamate (R04558, EC 4.3.2.10). Catalysed by imidazole glycerol-phosphate synthase subunit HisF: AWY79_10345, AWY79_11135; imidazole glycerol-phosphate synthase subunit HisH: AWY79_10340, AWY79_11140.
6. D-erythro-1-(Imidazol-4-yl)glycerol 3-phosphate => 3-(Imidazol-4-yl)-2-oxopropyl phosphate. D-erythro-1-(Imidazol-4-yl)glycerol 3-phosphate <=> 3-(Imidazol-4-yl)-2-oxopropyl phosphate + H2O (R03457, EC 4.2.1.19). Catalysed by imidazoleglycerol-phosphate dehydratase: AWY79_15130.
7. 3-(Imidazol-4-yl)-2-oxopropyl phosphate => L-Histidinol phosphate. L-Histidinol phosphate + 2-Oxoglutarate <=> 3-(Imidazol-4-yl)-2-oxopropyl phosphate + L-Glutamate (R03243, EC 2.6.1.9). Catalysed by histidinol-phosphate aminotransferase: AWY79_04275.
8. L-Histidinol phosphate => L-Histidinol. Reaction R03013.
9. L-Histidinol => L-Histidinal. L-Histidinol + NAD+ <=> L-Histidinal + NADH + H+ (R03012, EC 1.1.1.23). Catalysed by histidinol dehydrogenase: AWY79_09745.
10. L-Histidinal => L-Histidine. L-Histidinal + H2O + NAD+ <=> L-Histidine + NADH + H+ (R01163, EC 1.1.1.23). Catalysed by histidinol dehydrogenase: AWY79_09745.

## Serine biosynthesis, glycerate-3P => serine (module M00020, partly present)
1. 3-Phospho-D-glycerate <=> 3-Phosphonooxypyruvate. 3-Phospho-D-glycerate + NAD+ <=> 3-Phosphonooxypyruvate + NADH + H+ (R01513, EC 1.1.1.95). Catalysed by D-3-phosphoglycerate dehydrogenase / 2-oxoglutarate reductase: AWY79_08365.
2. 3-Phosphonooxypyruvate <=> O-Phospho-L-serine. Reaction R04173.
3. O-Phospho-L-serine => L-Serine. O-Phospho-L-serine + H2O <=> L-Serine + Orthophosphate (R00582, EC 3.1.3.3). Catalysed by phosphoserine phosphatase: AWY79_04600.

## Formaldehyde assimilation, ribulose monophosphate pathway (module M00345, partly present)
1. D-Ribulose 5-phosphate + Formaldehyde <=> D-arabino-Hex-3-ulose 6-phosphate. Reaction R05338.
2. D-arabino-Hex-3-ulose 6-phosphate <=> D-Fructose 6-phosphate. Reaction R05339.
3. D-Fructose 6-phosphate <=> D-Fructose 1,6-bisphosphate. ATP + D-Fructose 6-phosphate <=> ADP + D-Fructose 1,6-bisphosphate (R00756, EC 2.7.1.11). Catalysed by 6-phosphofructokinase 1: AWY79_02845, AWY79_04120.
4. D-Fructose 1,6-bisphosphate <=> D-Glyceraldehyde 3-phosphate. D-Fructose 1,6-bisphosphate <=> Glycerone phosphate + D-Glyceraldehyde 3-phosphate (R01068, EC 4.1.2.13). Catalysed by fructose-bisphosphate aldolase, class II: AWY79_06140; fructose-bisphosphate aldolase, class I: AWY79_03685; fructose-bisphosphate aldolase / 2-amino-3,7-dideoxy-D-threo-hept-6-ulosonate synthase: AWY79_10300, AWY79_15685.

## Further reactions
  Pyruvate => (S)-2-Acetolactate. (S)-2-Acetolactate + CO2 <=> 2 Pyruvate (R00226, EC 2.2.1.6). Catalysed by acetolactate synthase I/II/III large subunit: AWY79_12390, AWY79_12845; acetolactate synthase I/III small subunit: AWY79_03150, AWY79_12385, AWY79_12840.
  3-Methyl-2-oxobutanoic acid <=> L-Valine. L-Valine + 2-Oxoglutarate <=> 3-Methyl-2-oxobutanoic acid + L-Glutamate (R01214, EC 2.6.1.42). Catalysed by branched-chain amino acid aminotransferase: AWY79_10825, AWY79_11485.
  2-Oxobutanoate => (S)-2-Aceto-2-hydroxybutanoate. Pyruvate + 2-Oxobutanoate <=> (S)-2-Aceto-2-hydroxybutanoate + CO2 (R08648, EC 2.2.1.6). Catalysed by acetolactate synthase I/II/III large subunit: AWY79_12390, AWY79_12845; acetolactate synthase I/III small subunit: AWY79_03150, AWY79_12385, AWY79_12840.
  (S)-3-Methyl-2-oxopentanoic acid <=> L-Isoleucine. L-Isoleucine + 2-Oxoglutarate <=> (S)-3-Methyl-2-oxopentanoic acid + L-Glutamate (R02199, EC 2.6.1.42). Catalysed by branched-chain amino acid aminotransferase: AWY79_10825, AWY79_11485.
  N-Acetyl-L-glutamate 5-phosphate => N-Acetyl-L-glutamate 5-semialdehyde. N-Acetyl-L-glutamate 5-semialdehyde + Orthophosphate + NADP+ <=> N-Acetyl-L-glutamate 5-phosphate + NADPH + H+ (R03443, EC 1.2.1.38). Catalysed by N-acetyl-gamma-glutamyl-phosphate reductase: argC (AWY79_08175).
  N-Acetyl-L-glutamate 5-semialdehyde => N-Acetylornithine. N-Acetylornithine + 2-Oxoglutarate <=> N-Acetyl-L-glutamate 5-semialdehyde + L-Glutamate (R02283, EC 2.6.1.11). Catalysed by acetylornithine/N-succinyldiaminopimelate aminotransferase: AWY79_01795, AWY79_11895.
  Chorismate => Anthranilate. Chorismate + Ammonia <=> Anthranilate + Pyruvate + H2O (R00985, EC 4.1.3.27). Catalysed by anthranilate synthase component I: AWY79_15710; anthranilate synthase component II: AWY79_15715.
  Chorismate => Anthranilate. Chorismate + L-Glutamine <=> Anthranilate + Pyruvate + L-Glutamate (R00986, EC 4.1.3.27). Catalysed by anthranilate synthase component I: AWY79_15710; anthranilate synthase component II: AWY79_15715.
  1-(2-Carboxyphenylamino)-1-deoxy-D-ribulose 5-phosphate => Indoleglycerol phosphate. 1-(2-Carboxyphenylamino)-1-deoxy-D-ribulose 5-phosphate <=> Indoleglycerol phosphate + CO2 + H2O (R03508, EC 4.1.1.48). Catalysed by indole-3-glycerol phosphate synthase: AWY79_15725.
  Indoleglycerol phosphate => L-Tryptophan. L-Serine + Indoleglycerol phosphate <=> L-Tryptophan + D-Glyceraldehyde 3-phosphate + H2O (R02722, EC 4.2.1.20). Catalysed by tryptophan synthase alpha chain: AWY79_15740; tryptophan synthase beta chain: AWY79_15735; tryptophan synthase beta chain: AWY79_15440.
  D-Ribulose 5-phosphate <=> D-Ribose 5-phosphate. D-Ribose 5-phosphate <=> D-Ribulose 5-phosphate (R01056, EC 5.3.1.6). Catalysed by ribose 5-phosphate isomerase B: AWY79_01700.
  (R)-2-Methylmalate => 2-Methylmaleate. (R)-2-Methylmalate <=> 2-Methylmaleate + H2O (R03896, EC 4.2.1.35). Catalysed by 3-isopropylmalate/(R)-2-methylmalate dehydratase small subunit: leuD (AWY79_10780).
  2-Methylmaleate => D-erythro-3-Methylmalate. 2-Methylmaleate + H2O <=> D-erythro-3-Methylmalate (R03898, EC 4.2.1.35). Catalysed by 3-isopropylmalate/(R)-2-methylmalate dehydratase small subunit: leuD.
  Chorismate <=> Prephenate (R01715, EC 5.4.99.5). Catalysed by chorismate mutase / prephenate dehydratase: AWY79_15695.
  Prephenate => Phenylpyruvate. Prephenate <=> Phenylpyruvate + H2O + CO2 (R01373, EC 4.2.1.51). Catalysed by chorismate mutase / prephenate dehydratase: AWY79_15695.
  Phenylpyruvate => L-Phenylalanine. L-Phenylalanine + 2-Oxoglutarate <=> Phenylpyruvate + L-Glutamate (R00694, EC 2.6.1.1, 2.6.1.9). Catalysed by histidinol-phosphate aminotransferase: AWY79_04275; aspartate aminotransferase: AWY79_05375.
  3-(4-Hydroxyphenyl)pyruvate => L-Tyrosine. L-Tyrosine + 2-Oxoglutarate <=> 3-(4-Hydroxyphenyl)pyruvate + L-Glutamate (R00734, EC 2.6.1.1, 2.6.1.9). Catalysed by histidinol-phosphate aminotransferase: AWY79_04275; aspartate aminotransferase: AWY79_05375.
  L-Arogenate => L-Phenylalanine. L-Arogenate <=> L-Phenylalanine + H2O + CO2 (R00691, EC 4.2.1.51). Catalysed by chorismate mutase / prephenate dehydratase: AWY79_15695.
  L-Serine => O-Acetyl-L-serine. L-Serine + Acetyl-CoA <=> O-Acetyl-L-serine + CoA (R00586, EC 2.3.1.30). Catalysed by serine O-acetyltransferase: AWY79_12440.
  D-Ribose 5-phosphate => 5-Phospho-alpha-D-ribose 1-diphosphate. ATP + D-Ribose 5-phosphate <=> AMP + 5-Phospho-alpha-D-ribose 1-diphosphate (R01049, EC 2.7.6.1). Catalysed by ribose-phosphate pyrophosphokinase: AWY79_15920.
  Pyruvate => Oxaloacetate. ATP + Pyruvate + HCO3- <=> ADP + Orthophosphate + Oxaloacetate (R00344, EC 6.4.1.1). Catalysed by pyruvate carboxylase: AWY79_12275; pyruvate carboxylase subunit A: AWY79_11540.
  alpha-Isopropylmalate => (2R,3S)-3-Isopropylmalate. (2R,3S)-3-Isopropylmalate <=> alpha-Isopropylmalate (R10170, EC 4.2.1.33). Catalysed by 3-isopropylmalate/(R)-2-methylmalate dehydratase small subunit: leuD.
  L-Aspartate <=> Oxaloacetate. L-Aspartate + 2-Oxoglutarate <=> Oxaloacetate + L-Glutamate (R00355, EC 2.6.1.1). Catalysed by aspartate aminotransferase: AWY79_05375.
  L-Aspartate => L-Asparagine. ATP + L-Aspartate + L-Glutamine + H2O <=> AMP + Diphosphate + L-Asparagine + L-Glutamate (R00578, EC 6.3.5.4). Catalysed by asparagine synthase (glutamine-hydrolysing): AWY79_09240.
  L-Glutamate => L-Glutamine. ATP + L-Glutamate + Ammonia <=> ADP + Orthophosphate + L-Glutamine (R00253, EC 6.3.1.2). Catalysed by glutamine synthetase: AWY79_02360, AWY79_13920.
  L-Glutamine => L-Glutamate. 2 L-Glutamate + NADP+ <=> L-Glutamine + 2-Oxoglutarate + NADPH + H+ (R00114, EC 1.4.1.13). Catalysed by glutamate synthase (NADPH) large chain: AWY79_10505.
  L-Threonine <=> Glycine. L-Threonine <=> Glycine + Acetaldehyde (R00751, EC 4.1.2.48). Catalysed by threonine aldolase: AWY79_15560.
  Glycine <=> L-Serine. 5,10-Methylenetetrahydrofolate + Glycine + H2O <=> Tetrahydrofolate + L-Serine (R00945, EC 2.1.2.1). Catalysed by glycine hydroxymethyltransferase: glyA (AWY79_05805).
  L-Serine => Pyruvate. L-Serine <=> Pyruvate + Ammonia (R00220, EC 4.3.1.17). Catalysed by L-serine dehydratase: AWY79_13590.
  L-Histidinol => L-Histidine. L-Histidinol + 2 NAD+ + H2O <=> L-Histidine + 2 NADH + 2 H+ (R01158, EC 1.1.1.23). Catalysed by histidinol dehydrogenase: AWY79_09745.
  L-Leucine <=> 4-Methyl-2-oxopentanoate. L-Leucine + 2-Oxoglutarate <=> 4-Methyl-2-oxopentanoate + L-Glutamate (R01090, EC 2.6.1.42). Catalysed by branched-chain amino acid aminotransferase: AWY79_10825, AWY79_11485.

## Modules complete in this genome
  Lysine biosynthesis, DAP aminotransferase pathway, aspartate => lysine (M00527)
  Valine/isoleucine biosynthesis, pyruvate => valine / 2-oxobutanoate => isoleucine (M00019)
  Cysteine biosynthesis, serine => cysteine (M00021)
  Ornithine biosynthesis, glutamate => ornithine (M00028)
  Citrate cycle, first carbon oxidation, oxaloacetate => 2-oxoglutarate (M00010)
  Glycolysis, core module involving three-carbon compounds (M00002)
  PRPP biosynthesis, ribose-5P => PRPP (M00005)
  Pentose phosphate pathway, non-oxidative phase, fructose-6P => ribose-5P (M00007)
  Threonine biosynthesis, aspartate => homoserine => threonine (M00018)
  Leucine biosynthesis, 2-oxoisovalerate => 2-oxoisocaproate (M00432)
